A KEGG organism pathway
Organism: Sulfolobus sp. S-194 (Prokaryotes > Archaea > Thermoproteota > Sulfolobus)
Derived from the reference map by orthology, which does not show that the pathway is active here.
Only part of this genome's gene assignments is listed here.

## Genes
EWF20_02100: serine/threonine protein kinase [K07179; EC 2.7.11.1]
EWF20_03510: Brix domain-containing protein [K14561]
EWF20_03535: ribosome assembly factor SBDS [K14574]
EWF20_01770: NMP kinase [K18532; EC 2.7.4.3]

This pathway is Ribosome biogenesis in eukaryotes - Sulfolobus sp. S-194.
KEGG pathway sull03008
Class: Genetic Information Processing > Translation

Ribosomes are the cellular factories responsible for making proteins. In eukaryotes, ribosome biogenesis involves the production and correct assembly of four rRNAs and about 80 ribosomal proteins. It requires hundreds of factors not present in the mature particle. In the absence of these proteins, ribosome biogenesis is stalled and cell growth is terminated even under optimal growth conditions. The primary pre-rRNA transcript is assembled into the 90S pre-ribosome, which contains both 40S and 60S assembly factors. Within this complex, the pre-rRNA is cleaved. pre-60S ribosomes are subjected to several sequential processing steps in the nucleoplasm involving numerous assembly intermediates before it is exported to the cytoplasm and matured into the 60S ribosomal subunit. The pre-40S ribosome is matured to the small ribosomal subunit in the cytoplasm by cleavage.
